One subsystem of GCA_000018045.1 (dienerlab/2026_strain_course), a genome-scale metabolic model of an organism or community that the file does not name: 70 reactions and 19 genes.

reaction | equation | compartment | EC | gene rule | PMID
ATP:D-fructose 6-phosphotransferase | ATP + D-Fructose -> H+ + ADP + D-fructose-6-phosphate | cytosol | 2.7.1.1, 2.7.1.2 | CP000822_1_2455 or CP000822_1_339 | -
ATP:D-fructose-6-phosphate 1-phosphotransferase | ATP + D-fructose-6-phosphate -> H+ + ADP + D-fructose-1,6-bisphosphate | cytosol | 2.7.1.11 | CP000822_1_1454 or CP000822_1_2563 | -
D-fructose-1,6-bisphosphate D-glyceraldehyde-3-phosphate-lyase (glycerone-phosphate-forming) | D-fructose-1,6-bisphosphate <-> Glycerone-phosphate + Glyceraldehyde3-phosphate | cytosol | 4.1.2.13 | CP000822_1_3161 or CP000822_1_3565 or CP000822_1_3772 or CP000822_1_575 | -
sn-Glycerol-3-phosphate:NAD+ 2-oxidoreductase | H+ + NADH + Glycerone-phosphate -> NAD + Glycerol-3-phosphate | cytosol | 1.1.1.94 | CP000822_1_4203 | -
sn-glycerol-3-phosphate phosphohydrolase | H2O + Glycerol-3-phosphate -> Phosphate + Glycerol | cytosol | 3.1.3.21 | - | -
glycerol hydro-lyase (3-hydroxypropanal-forming) | Glycerol -> H2O + 3-Hydroxypropanal | cytosol | 4.2.1.30 | CP000822_1_665 and CP000822_1_666 | -
Glycerol hydro-lyase | Glycerol -> H2O + Lactaldehyde | cytosol | 4.2.1.30 | CP000822_1_665 and CP000822_1_666 | -
Glycerol hydro-lyase | Glycerol -> H2O + L-Lactaldehyde | cytosol | 4.2.1.30 | CP000822_1_665 and CP000822_1_666 | -
Glycerol hydro-lyase | Glycerol -> H2O + D-Lactaldehyde | cytosol | 4.2.1.30 | CP000822_1_665 and CP000822_1_666 | -
Sedoheptulose 1,7-bisphosphate D-glyceraldehyde-3-phosphate-lyase | Sedoheptulose 1,7-bisphosphate <-> Glycerone-phosphate + D-Erythrose4-phosphate | cytosol | 4.1.2.13 | CP000822_1_3161 or CP000822_1_3565 or CP000822_1_3772 or CP000822_1_575 | -
D-Fructose 1-phosphate D-glyceraldehyde-3-phosphate-lyase | D-fructose-1-phosphate <-> Glycerone-phosphate + D-Glyceraldehyde | cytosol | 4.1.2.13 | CP000822_1_3161 or CP000822_1_3565 or CP000822_1_3772 or CP000822_1_575 | -
beta-D-fructose-1,6-bisphosphate D-glyceraldehyde-3-phosphate-lyase (glycerone-phosphate-forming) | 1,6-di-O-phosphonato-beta-D-fructofuranose <-> Glycerone-phosphate + Glyceraldehyde3-phosphate | cytosol | 4.1.2.13 | CP000822_1_3161 or CP000822_1_3565 or CP000822_1_3772 or CP000822_1_575 | -
CTP:D-fructose-6-phosphate 1-phosphotransferase | CTP + D-fructose-6-phosphate -> H+ + CDP + D-fructose-1,6-bisphosphate | cytosol | 2.7.1.11 | CP000822_1_1454 or CP000822_1_2563 | -
UTP:D-fructose-6-phosphate 1-phosphotransferase | UTP + D-fructose-6-phosphate -> H+ + UDP + D-fructose-1,6-bisphosphate | cytosol | 2.7.1.11 | CP000822_1_1454 or CP000822_1_2563 | -
ITP:D-fructose-6-phosphate 1-phosphotransferase | ITP + D-fructose-6-phosphate -> H+ + IDP + D-fructose-1,6-bisphosphate | cytosol | 2.7.1.11 | CP000822_1_1454 or CP000822_1_2563 | -
D-glucose-6-phosphate aldose-ketose-isomerase | D-glucose-6-phosphate <-> D-fructose-6-phosphate | cytosol | 5.3.1.9 | CP000822_1_3241 or CP000822_1_3507 | -
beta-D-Glucose 6-phosphate ketol-isomerase | beta-D-Glucose 6-phosphate <-> D-fructose-6-phosphate | cytosol | 5.3.1.9 | CP000822_1_3241 or CP000822_1_3507 | -
ITP:D-fructose 6-phosphotransferase | D-Fructose + ITP -> H+ + IDP + D-fructose-6-phosphate | cytosol | 2.7.1.1, 2.7.1.2 | CP000822_1_339 | -
dATP:D-fructose 6-phosphotransferase | D-Fructose + dATP -> H+ + D-fructose-6-phosphate + dADP | cytosol | 2.7.1.1, 2.7.1.2 | CP000822_1_339 | -
ATP:D-mannose 6-phosphotransferase | ATP + D-Mannose -> H+ + ADP + D-mannose-6-phosphate | cytosol | 2.7.1.1, 2.7.1.2 | CP000822_1_339 | -
ITP:D-mannose 6-phosphotransferase | ITP + D-Mannose -> H+ + IDP + D-mannose-6-phosphate | cytosol | 2.7.1.1, 2.7.1.2 | CP000822_1_339 | -
dATP:D-mannose 6-phosphotransferase | dATP + D-Mannose -> H+ + D-mannose-6-phosphate + dADP | cytosol | 2.7.1.1, 2.7.1.2 | CP000822_1_339 | -
ATP:beta-D-glucose 6-phosphotransferase | beta-D-Glucose + ATP -> H+ + ADP + beta-D-Glucose 6-phosphate | cytosol | 2.7.1.1, 2.7.1.2 | CP000822_1_339 | -
alpha-D-Glucose 6-phosphate ketol-isomerase | D-glucose-6-phosphate <-> beta-D-Glucose 6-phosphate | cytosol | 5.3.1.9 | CP000822_1_3241 or CP000822_1_3507 | -
ATP:Sedoheptulose 7-phosphate 1-phosphotransferase | ATP + Sedoheptulose7-phosphate -> H+ + ADP + Sedoheptulose 1,7-bisphosphate | cytosol | 2.7.1.11 | CP000822_1_1454 or CP000822_1_2563 | -
CTP:Sedoheptulose 7-phosphate 1-phosphotransferase | CTP + Sedoheptulose7-phosphate -> H+ + CDP + Sedoheptulose 1,7-bisphosphate | cytosol | 2.7.1.11 | CP000822_1_1454 or CP000822_1_2563 | -
UTP:Sedoheptulose 7-phosphate 1-phosphotransferase | UTP + Sedoheptulose7-phosphate -> H+ + UDP + Sedoheptulose 1,7-bisphosphate | cytosol | 2.7.1.11 | CP000822_1_1454 or CP000822_1_2563 | -
ITP:Sedoheptulose 7-phosphate 1-phosphotransferase | ITP + Sedoheptulose7-phosphate -> H+ + IDP + Sedoheptulose 1,7-bisphosphate | cytosol | 2.7.1.11 | CP000822_1_1454 or CP000822_1_2563 | -
ATP:D-glucosamine 6-phosphotransferase | ATP + GLUM -> H+ + ADP + D-Glucosamine phosphate | cytosol | 2.7.1.1, 2.7.1.2 | CP000822_1_339 | -
ITP:D-glucosamine 6-phosphotransferase | ITP + GLUM -> H+ + IDP + D-Glucosamine phosphate | cytosol | 2.7.1.1, 2.7.1.2 | CP000822_1_339 | -
dATP:D-glucosamine 6-phosphotransferase | dATP + GLUM -> H+ + D-Glucosamine phosphate + dADP | cytosol | 2.7.1.1, 2.7.1.2 | CP000822_1_339 | -
ATP:D-hexose 6-phosphotransferase | ATP + D-Hexose -> ADP + D-Hexose 6-phosphate | cytosol | 2.7.1.1, 2.7.1.2 | CP000822_1_339 | -
ITP:D-hexose 6-phosphotransferase | ITP + D-Hexose -> IDP + D-Hexose 6-phosphate | cytosol | 2.7.1.1, 2.7.1.2 | CP000822_1_339 | -
dATP:D-hexose 6-phosphotransferase | dATP + D-Hexose -> dADP + D-Hexose 6-phosphate | cytosol | 2.7.1.1, 2.7.1.2 | CP000822_1_339 | -
ATP:D-hexose 6-phosphotransferase | ATP + Sorbitol -> H+ + ADP + Sorbitol 6-phosphate | cytosol | 2.7.1.1, 2.7.1.2 | CP000822_1_339 | -
ITP:D-hexose 6-phosphotransferase | ITP + Sorbitol -> H+ + IDP + Sorbitol 6-phosphate | cytosol | 2.7.1.1, 2.7.1.2 | CP000822_1_339 | -
dATP:D-hexose 6-phosphotransferase | dATP + Sorbitol -> H+ + dADP + Sorbitol 6-phosphate | cytosol | 2.7.1.1, 2.7.1.2 | CP000822_1_339 | -
ATP:D-tagatose-6-phosphate 1-phosphotransferase | ATP + D-Tagatose 6-phosphate -> H+ + ADP + D-Tagatose 1,6-biphosphate | cytosol | 2.7.1.11 | CP000822_1_1454 or CP000822_1_2563 | -
CTP:D-Tagatose 6-phosphate 1-phosphotransferase | CTP + D-Tagatose 6-phosphate -> H+ + CDP + D-Tagatose 1,6-biphosphate | cytosol | 2.7.1.11 | CP000822_1_1454 or CP000822_1_2563 | -
UTP:D-Tagatose 6-phosphate 1-phosphotransferase | UTP + D-Tagatose 6-phosphate -> H+ + UDP + D-Tagatose 1,6-biphosphate | cytosol | 2.7.1.11 | CP000822_1_1454 or CP000822_1_2563 | -
ITP:D-Tagatose 6-phosphate 1-phosphotransferase | ITP + D-Tagatose 6-phosphate -> H+ + IDP + D-Tagatose 1,6-biphosphate | cytosol | 2.7.1.11 | CP000822_1_1454 or CP000822_1_2563 | -
D-glucose transport in via proton symport | D-Glucose [extracellular space] + H+ [extracellular space] -> H+ [cytosol] + D-Glucose [cytosol] | several | - | CP000822_1_200 or CP000822_1_2752 or CP000822_1_3467 or CP000822_1_3586 or CP000822_1_509 or CP000822_1_6 | -
ATP:D-glucose 6-phosphotransferase | D-Glucose + ATP -> H+ + ADP + D-glucose-6-phosphate | cytosol | 2.7.1.1, 2.7.1.2 | CP000822_1_339 | -
ITP:D-glucose 6-phosphotransferase | D-Glucose + ITP -> H+ + D-glucose-6-phosphate + IDP | cytosol | 2.7.1.1, 2.7.1.2 | CP000822_1_339 | -
dATP:D-glucose 6-phosphotransferase | D-Glucose + dATP -> H+ + D-glucose-6-phosphate + dADP | cytosol | 2.7.1.1, 2.7.1.2 | CP000822_1_339 | -
sn-glycerol-1-phosphate phosphohydrolase | H2O + DL-Glyceryl 1-phosphate -> Phosphate + H+ + Glycerol | cytosol | 3.1.3.21 | - | -
ITP:D-glucose 6-phosphotransferase | ITP + ALPHA-D-GLUCOSE -> H+ + IDP + 6-O-phosphonato-alpha-D-glucopyranose | cytosol | 2.7.1.1, 2.7.1.2 | CP000822_1_339 | -
alpha-D-Glucose 6-phosphate ketol-isomerase | 6-O-phosphonato-alpha-D-glucopyranose <-> 6-O-phosphonato-beta-D-fructofuranose | cytosol | 5.3.1.9 | CP000822_1_3241 or CP000822_1_3507 | -
CTP:D-fructose-6-phosphate 1-phosphotransferase | CTP + 6-O-phosphonato-beta-D-fructofuranose -> H+ + CDP + 1,6-di-O-phosphonato-beta-D-fructofuranose | cytosol | 2.7.1.11 | CP000822_1_1454 or CP000822_1_2563 | -
UTP:D-fructose-6-phosphate 1-phosphotransferase | UTP + 6-O-phosphonato-beta-D-fructofuranose -> H+ + UDP + 1,6-di-O-phosphonato-beta-D-fructofuranose | cytosol | 2.7.1.11 | CP000822_1_1454 or CP000822_1_2563 | -
ITP:D-fructose-6-phosphate 1-phosphotransferase | ITP + 6-O-phosphonato-beta-D-fructofuranose -> H+ + IDP + 1,6-di-O-phosphonato-beta-D-fructofuranose | cytosol | 2.7.1.11 | CP000822_1_1454 or CP000822_1_2563 | -
ATP:D-fructose-6-phosphate 1-phosphotransferase | ATP + 6-O-phosphonato-beta-D-fructofuranose -> H+ + ADP + 1,6-di-O-phosphonato-beta-D-fructofuranose | cytosol | 2.7.1.11 | CP000822_1_1454 or CP000822_1_2563 | -
ITP:D-glucose 6-phosphotransferase | beta-D-Glucose + ITP -> H+ + IDP + beta-D-Glucose 6-phosphate | cytosol | 2.7.1.1, 2.7.1.2 | CP000822_1_339 | -
ATP:D-fructose 6-phosphotransferase | ATP + D-Fructose -> H+ + ADP + 6-O-phosphonato-beta-D-fructofuranose | cytosol | 2.7.1.1, 2.7.1.2 | CP000822_1_2455 or CP000822_1_339 | -
ITP:D-fructose 6-phosphotransferase | D-Fructose + ITP -> H+ + IDP + 6-O-phosphonato-beta-D-fructofuranose | cytosol | 2.7.1.1, 2.7.1.2 | CP000822_1_339 | -
dATP:D-glucose 6-phosphotransferase | dATP + ALPHA-D-GLUCOSE -> H+ + dADP + 6-O-phosphonato-alpha-D-glucopyranose | cytosol | 2.7.1.1, 2.7.1.2 | CP000822_1_339 | -
dATP:D-glucose 6-phosphotransferase | beta-D-Glucose + dATP -> H+ + dADP + beta-D-Glucose 6-phosphate | cytosol | 2.7.1.1, 2.7.1.2 | CP000822_1_339 | -
dATP:D-fructose 6-phosphotransferase | D-Fructose + dATP -> H+ + dADP + 6-O-phosphonato-beta-D-fructofuranose | cytosol | 2.7.1.1, 2.7.1.2 | CP000822_1_339 | -
ATP:D-mannose 6-phosphotransferase | ATP + ALPHA-D-MANNOSE -> H+ + ADP + D-mannose-6-phosphate | cytosol | 2.7.1.1, 2.7.1.2 | CP000822_1_339 | -
ATP:D-mannose 6-phosphotransferase | ATP + beta-D-Mannose -> H+ + ADP + D-mannose-6-phosphate | cytosol | 2.7.1.1, 2.7.1.2 | CP000822_1_339 | -
ITP:D-mannose 6-phosphotransferase | ITP + ALPHA-D-MANNOSE -> H+ + IDP + D-mannose-6-phosphate | cytosol | 2.7.1.1, 2.7.1.2 | CP000822_1_339 | -
ITP:D-mannose 6-phosphotransferase | ITP + beta-D-Mannose -> H+ + IDP + D-mannose-6-phosphate | cytosol | 2.7.1.1, 2.7.1.2 | CP000822_1_339 | -
dATP:D-mannose 6-phosphotransferase | dATP + ALPHA-D-MANNOSE -> H+ + D-mannose-6-phosphate + dADP | cytosol | 2.7.1.1, 2.7.1.2 | CP000822_1_339 | -
dATP:D-mannose 6-phosphotransferase | dATP + beta-D-Mannose -> H+ + D-mannose-6-phosphate + dADP | cytosol | 2.7.1.1, 2.7.1.2 | CP000822_1_339 | -
ATP:alpha-D-glucose 6-phosphotransferase | ATP + ALPHA-D-GLUCOSE -> H+ + ADP + 6-O-phosphonato-alpha-D-glucopyranose | cytosol | 2.7.1.1, 2.7.1.2 | CP000822_1_339 | -
ATP:D-glucosamine 6-phosphotransferase | ATP + beta-D-Glucosamine -> H+ + ADP + D-Glucosamine phosphate | cytosol | 2.7.1.1, 2.7.1.2 | CP000822_1_339 | -
ITP:D-glucosamine 6-phosphotransferase | ITP + beta-D-Glucosamine -> H+ + IDP + D-Glucosamine phosphate | cytosol | 2.7.1.1, 2.7.1.2 | CP000822_1_339 | -
dATP:D-glucosamine 6-phosphotransferase | dATP + beta-D-Glucosamine -> H+ + D-Glucosamine phosphate + dADP | cytosol | 2.7.1.1, 2.7.1.2 | CP000822_1_339 | -
ATP:D-fructose 6-phosphotransferase | ATP + FRUCTOSE -> H+ + ADP + 6-O-phosphonato-beta-D-fructofuranose | cytosol | 2.7.1.1, 2.7.1.2 | CP000822_1_2455 or CP000822_1_339 | -
alpha-glycerophosphatase | H2O + 2,3-dihydroxypropyl phosphate -> Phosphate + Glycerol | cytosol | 3.1.3.21 | - | -

Genes: CP000822_1_339, CP000822_1_1454, CP000822_1_2563, CP000822_1_2455, CP000822_1_3241, CP000822_1_3507, CP000822_1_4203, CP000822_1_665, CP000822_1_666, CP000822_1_3161, CP000822_1_3565, CP000822_1_3772, CP000822_1_575, CP000822_1_200, CP000822_1_2752, CP000822_1_3467, CP000822_1_3586, CP000822_1_509, CP000822_1_6

Subsystem: 1,3-propanediol biosynthesis (engineered)